Drug metabolism in Homo sapiens
Subsystem of HOP92 (SysBioChalmers/EnzymeConstrained_humanModels), a genome-scale metabolic model of Homo sapiens. It holds 89 reactions and 19 genes.

1. beta oxidation of 3-S-hydroxy-pravastatin-CoA to tatranor-CoA derivative in hepatocytes, mitochondria, EC 1.3.99.-, 4.2.1.17, 1.1.1.211, 2.3.1.16
   2 CoA + 2 FAD + 2 H2O + 2 NAD+ + 3'-S-hydroxy-pravastatin-CoA → 2 acetyl-CoA + 2 FADH2 + 2 H+ + 2 NADH + O2 + 3'-S-hydroxy-pravastatin-tetranor-CoA  (mitochondria)
   Genes: ACADVL or HADHA or HADHB
   Evidence: PMID 1680649

2. efflux of 3-S-hydroxy-pravastatin-tetranor into bile
   ATP [cytosol] + H2O [cytosol] + 3'-S-hydroxy-pravastatin-tetranor [cytosol] → ADP [cytosol] + H+ [cytosol] + Pi [cytosol] + 3'-S-hydroxy-pravastatin-tetranor [extracellular]
   Genes: ABCG2
   Evidence: PMID 16714062, 17177112

3. exit of 3-S-hydroxy-pravastatin-tetranor into hepatic vein
   3'-S-hydroxy-pravastatin-tetranor [cytosol] ⇌ 3'-S-hydroxy-pravastatin-tetranor [extracellular]
   Evidence: PMID 1680649, 11192473, 9804052, 16714062, 18563955

4. efflux of 3-S-hydroxy-pravastatin into bile
   ATP [cytosol] + H2O [cytosol] + 3'-S-hydroxy-pravastatin [cytosol] → ADP [cytosol] + H+ [cytosol] + Pi [cytosol] + 3'-S-hydroxy-pravastatin [extracellular]
   Genes: ABCG2
   Evidence: PMID 16714062, 17177112

5. 3-hydroxy pravastatin exit into portal blood
   3'-S-hydroxy-pravastatin [cytosol] ⇌ 3'-S-hydroxy-pravastatin [extracellular]
   Evidence: PMID 11192473

6. efflux of 3-alpha-iso-pravastatin into bile
   ATP [cytosol] + H2O [cytosol] + 3-alpha-iso-pravastatin [cytosol] → ADP [cytosol] + H+ [cytosol] + Pi [cytosol] + 3-alpha-iso-pravastatin [extracellular]
   Genes: ABCG2
   Evidence: PMID 16714062, 17177112

7. 3-alpha-iso-pravastatin exit into portal blood
   3-alpha-iso-pravastatin [cytosol] ⇌ 3-alpha-iso-pravastatin [extracellular]
   Evidence: PMID 11192473

8. efflux of 3-keto-5,6,-dihydroxy-pravastatin into bile
   ATP [cytosol] + H2O [cytosol] + 3-keto-5,6,-dihydroxy-pravastatin [cytosol] → ADP [cytosol] + H+ [cytosol] + Pi [cytosol] + 3-keto-5,6,-dihydroxy-pravastatin [extracellular]
   Genes: ABCG2
   Evidence: PMID 16714062, 17177112

9. exit of 3-keto-5,6,-dihydroxy-pravastatin into hepatic vein
   3-keto-5,6,-dihydroxy-pravastatin [cytosol] ⇌ 3-keto-5,6,-dihydroxy-pravastatin [extracellular]
   Evidence: PMID 1680649, 11192473, 9804052, 16714062, 18563955

10. efflux of 5,6-epoxy-3-alpha-iso-pravastatin into bile
   ATP [cytosol] + H2O [cytosol] + 5,6-epoxy-3-alpha-iso-pravastatin [cytosol] → ADP [cytosol] + H+ [cytosol] + Pi [cytosol] + 5,6-epoxy-3-alpha-iso-pravastatin [extracellular]
   Genes: ABCG2
   Evidence: PMID 16714062, 17177112

11. exit of 5,6-epoxy-3-alpha-iso-pravastatin into hepatic vein
   5,6-epoxy-3-alpha-iso-pravastatin [cytosol] ⇌ 5,6-epoxy-3-alpha-iso-pravastatin [extracellular]
   Evidence: PMID 1680649, 11192473, 9804052, 16714062, 18563955

12. efflux of 6-epipravastatin into bile
   ATP [cytosol] + H2O [cytosol] + 6-epipravastatin [cytosol] → ADP [cytosol] + H+ [cytosol] + Pi [cytosol] + 6-epipravastatin [extracellular]
   Genes: ABCG2
   Evidence: PMID 16714062, 17177112

13. 6-epi-pravastatin exit into portal blood
   6-epipravastatin [cytosol] ⇌ 6-epipravastatin [extracellular]
   Evidence: PMID 11192473

14. uptake of 6-beta-hydroxy-lovastatin by hepatocytes
   6'-beta-hydroxy-lovastatin lactone form [extracellular] ⇌ 6'-beta-hydroxy-lovastatin lactone form [cytosol]
   Evidence: PMID 16714062, 19785645

15. conversion of lactone form of 6-beta-hydroxy-lovastatin to acid form, EC 3.1.1.2
   H2O + 6'-beta-hydroxy-lovastatin lactone form → H+ + 6'-beta-hydroxy-lovastatin-acid form  (cytosol)
   Genes: PON3
   Evidence: PMID 7905377

16. uptake of 6-exomethylene-lovastatin by hepatocytes
   6'-exomethylene-lovastatin lactone form [extracellular] ⇌ 6'-exomethylene-lovastatin lactone form [cytosol]
   Evidence: PMID 16714062, 19785645

17. conversion of lactone form of 6-exomethylene-lovastatin to acid form, EC 3.1.1.2
   H2O + 6'-exomethylene-lovastatin lactone form → H+ + 6'-exomethylene-lovastatin-acid form  (cytosol)
   Genes: PON3
   Evidence: PMID 9929499, 15772423, 1929403

18. efflux of 7-hydroxy-3-alpha-iso-pravastatin into bile
   ATP [cytosol] + H2O [cytosol] + 7-hydroxy-3-alpha-iso-pravastatin [cytosol] → ADP [cytosol] + H+ [cytosol] + Pi [cytosol] + 7-hydroxy-3-alpha-iso-pravastatin [extracellular]
   Genes: ABCG2
   Evidence: PMID 16714062, 17177112

19. exit of 7-hydroxy-3-alpha-iso-pravastatin into hepatic vein
   7-hydroxy-3-alpha-iso-pravastatin [cytosol] ⇌ 7-hydroxy-3-alpha-iso-pravastatin [extracellular]
   Evidence: PMID 1680649, 11192473, 9804052, 16714062, 18563955

20. uptake of acetaminophen by the hepatocytes
   ATP [cytosol] + H2O [cytosol] + acetaminophen/paracetamol [extracellular] → ADP [cytosol] + H+ [cytosol] + Pi [cytosol] + acetaminophen/paracetamol [cytosol]
   Genes: ABCC3

21. sulphation of acetaminophen in hepatocytes, EC 2.8.2.1
   PAPS + acetaminophen/paracetamol → H+ + PAP + sulphate-conjugate-acetaminophen  (cytosol)
   Genes: SULT1A1
   Evidence: PMID 2088871, 11535246, 9194521, 11215692

22. efflux of acetaminophen-sulphate into hepatic vein
   ATP [cytosol] + H2O [cytosol] + sulphate-conjugate-acetaminophen [cytosol] → ADP [cytosol] + H+ [cytosol] + Pi [cytosol] + sulphate-conjugate-acetaminophen [extracellular]
   Genes: ABCC3 or ABCC4
   Evidence: PMID 17640958

23. uptake of atorvastatin by enterocytes by MCT1
   H+ [extracellular] + atorvastatin-acid [extracellular] ⇌ H+ [cytosol] + atorvastatin-acid [cytosol]
   Genes: SLC16A1
   Evidence: PMID 10751037, 14695265, 9639576

24. lactonization of atorvastatin in hepatocytes
   ATP + atorvastatin-acid → AMP + PPi + atorvastatin-lactone  (cytosol)
   Evidence: PMID 11038166, 14531725, 11950779

25. conversion of lactone to acid form of atorvastatin in hepatocytes, EC 3.1.1.2
   H2O + atorvastatin-lactone → H+ + atorvastatin-acid  (cytosol)
   Genes: PON3
   Evidence: PMID 11038166, 14531725, 11950779

26. exit of cerivastatin-M1 into hepatic vein
   cerivastatin-M1 [cytosol] ⇌ cerivastatin-M1 [extracellular]
   Evidence: PMID 10976657

27. efflux of cerivastatin-M1 into bile
   ATP [cytosol] + H2O [cytosol] + cerivastatin-M1 [cytosol] → ADP [cytosol] + H+ [cytosol] + Pi [cytosol] + cerivastatin-M1 [extracellular]
   Genes: ABCG2

28. efflux of cerivastatin-M23 into bile
   ATP [cytosol] + H2O [cytosol] + cerivastatin-M23 [cytosol] → ADP [cytosol] + H+ [cytosol] + Pi [cytosol] + cerivastatin-M23 [extracellular]
   Genes: ABCG2

29. exit of cerivastatin-M23 into hepatic vein
   cerivastatin-M23 [cytosol] ⇌ cerivastatin-M23 [extracellular]
   Evidence: PMID 10976657

30. efflux of cerivastatin-M24 into bile
   ATP [cytosol] + H2O [cytosol] + cerivastatin-M24 [cytosol] → ADP [cytosol] + H+ [cytosol] + Pi [cytosol] + cerivastatin-M24 [extracellular]
   Genes: ABCG2

31. exit of cerivastatin-M24 into hepatic vein
   cerivastatin-M24 [cytosol] ⇌ cerivastatin-M24 [extracellular]
   Evidence: PMID 10976657

32. efflux of desacyl dehydro-pravastatin into bile
   ATP [cytosol] + H2O [cytosol] + desacyl dehydro-pravastatin [cytosol] → ADP [cytosol] + H+ [cytosol] + Pi [cytosol] + desacyl dehydro-pravastatin [extracellular]
   Genes: ABCG2
   Evidence: PMID 16714062, 17177112

33. exit of desacyl dehydro-pravastatin into hepatic vein
   desacyl dehydro-pravastatin [cytosol] ⇌ desacyl dehydro-pravastatin [extracellular]
   Evidence: PMID 1680649, 11192473, 9804052, 16714062, 18563955

34. efflux of fluvastatin from enterocytes into portal blood
   fluvastatin [cytosol] ⇌ fluvastatin [extracellular]
   Evidence: PMID 11368292

35. passive diffusion of ibuprofen_R
   ibuprofen-R [extracellular] ⇌ ibuprofen-R [cytosol]
   Evidence: PMID 20726987

36. thioesterification of ibuprofen_R in hepatocytes, EC 6.2.1.3
   ATP + CoA + ibuprofen-R → AMP + PPi + ibuprofen-CoA-R form  (cytosol)
   Genes: ACSL1
   Evidence: PMID 10725307, 1859831, 8381432, 18988084

37. chiral conversion of R to S form of iburpofen in hepatocytes, EC 5.1.99.4
   ibuprofen-CoA-R form ⇌ ibuprofen-CoA-S form  (cytosol)
   Genes: AMACR
   Evidence: PMID 8381432, 19949916

38. hydrolysis of ibuprofen-CoA in hepatocytes, EC 3.1.2.2, 3.1.2.27, 3.1.2.-
   H2O + ibuprofen-CoA-S form → CoA + H+ + ibuprofen-S  (cytosol)
   Genes: ACOT8 or ACOT2
   Evidence: PMID 9299485

39. uptake of ibuprofen-S into hepatocytes
   urate [cytosol] + ibuprofen-S [extracellular] ⇌ urate [extracellular] + ibuprofen-S [cytosol]
   Evidence: PMID 9918568, 21389119, 10462545, 18309312, 12883891

40. efflux of pitavastatin by BCRP from the enterocytes into lumen
   ATP [cytosol] + H2O [cytosol] + pitavastatin [cytosol] → ADP [cytosol] + H+ [cytosol] + Pi [cytosol] + pitavastatin [extracellular]
   Genes: ABCG2
   Evidence: PMID 23140240

41. efflux of pitavastatin from enterocytes into portal blood
   pitavastatin [cytosol] ⇌ pitavastatin [extracellular]
   Evidence: PMID 17721009, 17657716, 17086094

42. hydrolysis of latone to free acid form of pitavastatin in hepatocytes, EC 3.1.1.2
   2 H2O + pitavastatin-lactone → 2 H+ + pitavastatin  (endoplasmic reticulum)
   Genes: PON3
   Evidence: PMID 12519692, 15801541, 11950779

43. pravastatin efflux into lumen for excretion into feces
   ATP [cytosol] + H2O [cytosol] + pravastatin [cytosol] → ADP [cytosol] + H+ [cytosol] + Pi [cytosol] + pravastatin [extracellular]
   Genes: ABCG2
   Evidence: PMID 17177112

44. pravastatin exit into portal blood
   pravastatin [cytosol] ⇌ pravastatin [extracellular]
   Evidence: PMID 11192473

45. efflux of pravastatin glucuronide into bile
   ATP [cytosol] + H2O [cytosol] + pravastatin glucuronide [cytosol] → ADP [cytosol] + H+ [cytosol] + Pi [cytosol] + pravastatin glucuronide [extracellular]
   Genes: ABCG2
   Evidence: PMID 16714062, 17177112

46. exit of pravastatin glucuronide into hepatic vein
   pravastatin glucuronide [cytosol] ⇌ pravastatin glucuronide [extracellular]
   Evidence: PMID 1680649, 11192473, 9804052, 16714062, 18563955

47. efflux of rosuvastatin-5S-lactone into bile
   ATP [cytosol] + H2O [cytosol] + rosuvastatin-5S-lactone [cytosol] → ADP [cytosol] + H+ [cytosol] + Pi [cytosol] + rosuvastatin-5S-lactone [extracellular]
   Genes: ABCG2

48. conversion of lactone to open acid form of rosuvastatin, EC 3.1.1.81
   2 H2O + rosuvastatin-5S-lactone → 2 H+ + rosuvastatin  (cytosol)
   Genes: PON3
   Evidence: PMID 14693307, 11256847, 22108655, 11950779, 15801541

49. efflux of rosuvastatin by BCRP from the enterocytes into lumen
   ATP [cytosol] + H2O [cytosol] + rosuvastatin [cytosol] → ADP [cytosol] + H+ [cytosol] + Pi [cytosol] + rosuvastatin [extracellular]
   Genes: ABCG2
   Evidence: PMID 23140240

50. exit of rosuvastatin into hepatic vein
   rosuvastatin [cytosol] ⇌ rosuvastatin [extracellular]
   Evidence: PMID 11256847, 14693307

51. RSVitr
   rosuvastatin [cytosol] ⇌ rosuvastatin [endoplasmic reticulum]

52. glucuronidation of rosuvastatin in hepatocytes
   2 UDP-glucuronate + rosuvastatin → 2 UDP + rosuvastatin-glucuronide  (endoplasmic reticulum)
   Evidence: PMID 14693307, 11256847, 22108655

53. spontaneous conversion to rosuvastatin-5S-lactone in hepatocytes
   rosuvastatin-glucuronide → 2 glucuronate + rosuvastatin-5S-lactone  (endoplasmic reticulum)
   Evidence: PMID 14693307, 11256847, 22108655, 11950779, 15801541

54. RSVLACitr
   rosuvastatin-5S-lactone [cytosol] ⇌ rosuvastatin-5S-lactone [endoplasmic reticulum]

55. efflux of triol metabolite of pravastatin into bile
   ATP [cytosol] + H2O [cytosol] + triol metabolite of pravastatin [cytosol] → ADP [cytosol] + H+ [cytosol] + Pi [cytosol] + triol metabolite of pravastatin [extracellular]
   Genes: ABCG2
   Evidence: PMID 16714062, 17177112

56. exit of triol metabolite of pravastatin into hepatic vein
   triol metabolite of pravastatin [cytosol] ⇌ triol metabolite of pravastatin [extracellular]
   Evidence: PMID 1680649, 11192473, 9804052, 16714062, 18563955

57. 3HPVSCOAitm
   3'-S-hydroxy-pravastatin-CoA [mitochondria] ⇌ 3'-S-hydroxy-pravastatin-CoA [cytosol]

58. 3HPVSCOAitx
   3'-S-hydroxy-pravastatin-CoA [cytosol] ⇌ 3'-S-hydroxy-pravastatin-CoA [peroxisome]

59. beta oxidation of 3-S-hydroxy-pravastatin-CoA to tetranor-CoA in hepatocytes, peroxisomes, EC 1.3.3.6, 4.2.1.17, 1.1.1.35, 2.3.1.16
   2 CoA + 2 H2O + 2 NAD+ + O2 + 3'-S-hydroxy-pravastatin-CoA → 2 acetyl-CoA + 2 H+ + 2 H2O2 + 2 NADH + 3'-S-hydroxy-pravastatin-tetranor-CoA  (peroxisome)
   Genes: ACAA1 or EHHADH or HSD17B4 or ACOX1
   Evidence: PMID 1680649

60. FVSitx
   fluvastatin [cytosol] ⇌ fluvastatin [peroxisome]

61. formation of deoxy-fluvastatin-dinor, EC 1.3.3.6, 4.2.1.17, 1.1.1.35, 2.3.1.16
   CoA + H2O + NAD+ + fluvastatin → acetyl-CoA + H+ + H2O2 + NADH + deoxy-fluvastatin-dinor  (peroxisome)
   Genes: ACAA1 or EHHADH or HSD17B4 or ACOX1
   Evidence: PMID 9804052, 8104114

62. PTVSTLACitr
   pitavastatin-lactone [endoplasmic reticulum] ⇌ pitavastatin-lactone [cytosol]

63. exit of pravastatin-lactone into hepatic vein
   pitavastatin-lactone [cytosol] ⇌ pitavastatin-lactone [extracellular]
   Evidence: PMID 12519692, 22356292

64. 3HPVSCOAhc
   ATP + CoA + 3'-S-hydroxy-pravastatin → AMP + PPi + 3'-S-hydroxy-pravastatin-CoA  (cytosol)

65. FVSCOAhc
   ATP + CoA + fluvastatin → AMP + PPi + fluvastatin-CoA form  (cytosol)

66. FVSCOAitx
   fluvastatin-CoA form [cytosol] ⇌ fluvastatin-CoA form [peroxisome]

67. beta oxidation (4 cycles) & CYP oxidation of fluvastatin-CoA to des-isoproylpropionic-acid-fluvastatin-CoA in hepatocytes, EC 1.3.3.6, 4.2.1.17, 1.1.1.35, 2.3.1.16, 1.14.13.-
   4 CoA + 2 H2O + 4 NAD+ + NADPH + 2 O2 + fluvastatin-CoA form → 4 acetyl-CoA + 3 H+ + 2 H2O2 + 4 NADH + NADP+ + des-isoproylpropionic-acid-fluvastatin-CoA  (peroxisome)
   Genes: ACAA1 or EHHADH or HSD17B4 or ACOX1
   Evidence: PMID 9804052, 8104114

68. conversion of 2-hydroxy-atorvastatin-acid to its lactone form in hepatocytes
   ATP + 2-hydroxy-atorvastatin-acid / ortho-hydroxy-atorvastatin acid → AMP + PPi + 2-hydroxy-atorvastatin-lactone / ortho-hydroxy-atorvastatin lactone  (cytosol)
   Evidence: PMID 11038166, 14531725, 11950779

69. conversion of 2-hydroxy-atorvastatin-lactone to its acid form in hepatocytes, EC 3.1.1.2
   H2O + 2-hydroxy-atorvastatin-lactone / ortho-hydroxy-atorvastatin lactone → H+ + 2-hydroxy-atorvastatin-acid / ortho-hydroxy-atorvastatin acid  (cytosol)
   Genes: PON3
   Evidence: PMID 11038166, 14531725, 11950779

70. conversion of 4-hydroxy-atorvastatin-lactone to its acid form in hepatocytes, EC 3.1.1.2
   H2O + 4-hydroxy-atorvastatin-lactone / para-hydroxy-atorvastatin lactone → H+ + 4-hydroxy-atorvastatin-acid / para-hydroxy-atorvastatin acid  (cytosol)
   Genes: PON3
   Evidence: PMID 11038166, 14531725, 11950779

71. conversion of 4-hydroxy-atorvastatin-lactone to its acid form in hepatocytes
   ATP + 4-hydroxy-atorvastatin-acid / para-hydroxy-atorvastatin acid → AMP + PPi + 4-hydroxy-atorvastatin-lactone / para-hydroxy-atorvastatin lactone  (cytosol)
   Evidence: PMID 11038166, 14531725, 11950779

72. efflux of acetaminophen-glutathione-conjugate from enterocytes into portal blood
   ATP [cytosol] + H2O [cytosol] + acetaminophen-glutathione-conjugate [cytosol] → ADP [cytosol] + H+ [cytosol] + Pi [cytosol] + acetaminophen-glutathione-conjugate [extracellular]
   Genes: ABCC3

73. uptake of acetaminophen-glutathione-conjugate by the hepatocytes
   ATP [cytosol] + H2O [cytosol] + acetaminophen-glutathione-conjugate [extracellular] → ADP [cytosol] + H+ [cytosol] + Pi [cytosol] + acetaminophen-glutathione-conjugate [cytosol]
   Genes: ABCC3

74. efflux of acetaminophen-glucuronide-conjugate from enterocytes into portal blood
   ATP [cytosol] + H2O [cytosol] + Acetaminophen glucuronide [cytosol] → ADP [cytosol] + H+ [cytosol] + Pi [cytosol] + Acetaminophen glucuronide [extracellular]
   Genes: ABCC3

75. uptake of acetaminophen-glucuronide-conjugate by the hepatocytes
   ATP [cytosol] + H2O [cytosol] + Acetaminophen glucuronide [extracellular] → ADP [cytosol] + H+ [cytosol] + Pi [cytosol] + Acetaminophen glucuronide [cytosol]
   Genes: ABCC3

76. efflux of cerivastatin by P-gp or BCRP from the enterocytes into lumen, EC 3.6.3.44
   ATP [cytosol] + H2O [cytosol] + cerivastatin [cytosol] → ADP [cytosol] + H+ [cytosol] + Pi [cytosol] + cerivastatin [extracellular]
   Genes: ABCG2
   Evidence: PMID 20103563

77. cerivastatin uptake by enterocytes
   cerivastatin [extracellular] ⇌ cerivastatin [cytosol]
   Evidence: PMID 10976657

78. beta-glucuronidase of cerivastatin-M1-glucuronide to M1 form, EC 3.2.1.31
   H2O + cerivastatin-M1-glucuronide → glucuronate + cerivastatin-M1  (endoplasmic reticulum)
   Genes: GUSB
   Evidence: PMID 9172950, 11950779, 15801541

79. glucuronidation of cerivastatin-M1, EC 2.4.1.17
   UDP-glucuronate + cerivastatin-M1 → H+ + UDP + cerivastatin-M1-glucuronide  (endoplasmic reticulum)
   Genes: UGT1A1
   Evidence: PMID 9172950, 11950779, 15801541

80. beta-glucuronidase of cerivastatin-M23-glucuronide to M23 form, EC 3.2.1.31
   H2O + cerivastatin-M23-glucuronide → glucuronate + cerivastatin-M23  (endoplasmic reticulum)
   Genes: GUSB
   Evidence: PMID 9172950, 11950779, 15801541

81. glucuronidation of cerivastatin-M23, EC 2.4.1.17
   UDP-glucuronate + cerivastatin-M23 → H+ + UDP + cerivastatin-M23-glucuronide  (endoplasmic reticulum)
   Genes: UGT1A1
   Evidence: PMID 9172950, 11950779, 15801541

82. reconversion of open acid form to lactone form of lovastatin
   ATP + lovastatin-hydroxyacid form → AMP + PPi + lovastatin lactone form  (cytosol)
   Evidence: PMID 11560866, 7905377, 11950779

83. conversion of pro-durg lovastatin to active hydroxyacid form in hepatocytes, EC 3.1.1.2
   H2O + lovastatin lactone form → H+ + lovastatin-hydroxyacid form  (cytosol)
   Genes: PON3
   Evidence: PMID 9929499, 15772423, 1929403

84. efflux of acetaminophen-mercapturate-conjugate from enterocytes into portal blood
   ATP [cytosol] + H2O [cytosol] + acetaminophen-mercapturate-conjugate/N-acetyl-cysteine-acetaminophen [cytosol] → ADP [cytosol] + H+ [cytosol] + Pi [cytosol] + acetaminophen-mercapturate-conjugate/N-acetyl-cysteine-acetaminophen [extracellular]
   Genes: ABCC3

85. uptake of acetaminophen-mercapturate-conjugate by the hepatocytes
   ATP [cytosol] + H2O [cytosol] + acetaminophen-mercapturate-conjugate/N-acetyl-cysteine-acetaminophen [extracellular] → ADP [cytosol] + H+ [cytosol] + Pi [cytosol] + acetaminophen-mercapturate-conjugate/N-acetyl-cysteine-acetaminophen [cytosol]
   Genes: ABCC3

86. beta-glucuronidation of simvastatin-acyl-glucuronide to simvastatin dihydroxy acid form, EC 3.2.1.31
   H2O + simvastatin-acyl-glucuronide → glucuronate + H+ + simvastatin dihydroxy acid form  (endoplasmic reticulum)
   Genes: GUSB
   Evidence: PMID 11950779

87. glucuronidation of the open acid form of simvastatin, EC 2.4.1.17
   UDP-glucuronate + simvastatin dihydroxy acid form → UDP + simvastatin-acyl-glucuronide  (endoplasmic reticulum)
   Genes: UGT1A1
   Evidence: PMID 11950779

88. conversion of simvastatin pro-drug to active form, EC 3.1.1.2
   H2O + simvastatin lactone form → H+ + simvastatin dihydroxy acid form  (cytosol)
   Genes: PON3
   Evidence: PMID 1976071, 9321523, 1971563, 11950779

89. conversion of open acid form to lactone form of simvastatin
   ATP + simvastatin dihydroxy acid form → AMP + PPi + simvastatin lactone form  (cytosol)
   Evidence: PMID 11950779

Genes: PON3, ACADVL, HADHA, HADHB, ACAA1, EHHADH, HSD17B4, ACOX1, ABCG2, ABCC3, SULT1A1, SLC16A1, GUSB, UGT1A1, ACSL1, AMACR, ACOT8, ACOT2, ABCC4